A KEGG organism pathway
Organism: Sphaerospermopsis torques-reginae (Prokaryotes > Bacteria > Cyanobacteriota > Sphaerospermopsis)
Genes are placed on KEGG's reference pathway by orthology. The organism may not use every step.
Only part of this genome's gene assignments is listed here. (part 3 of 3)

Further reactions:
- 3-Phospho-D-glycerate <=> 3-Phospho-D-glyceroyl phosphate. ATP + 3-Phospho-D-glycerate <=> ADP + 3-Phospho-D-glyceroyl phosphate (R01512, EC 2.7.2.3). Catalysed by phosphoglycerate kinase: K2F26_23585.
- 3-Phospho-D-glycerate <=> 3-Phosphonooxypyruvate. 3-Phospho-D-glycerate + NAD+ <=> 3-Phosphonooxypyruvate + NADH + H+ (R01513, EC 1.1.1.95). Catalysed by D-3-phosphoglycerate dehydrogenase / 2-oxoglutarate reductase: serA (K2F26_11715).
- L-Serine <=> Pyruvate. L-Serine <=> Pyruvate + Ammonia (R00220, EC 4.3.1.19). Catalysed by threonine dehydratase: ilvA (K2F26_11980).
- L-Homocysteine <=> L-Methionine. 5-Methyltetrahydrofolate + L-Homocysteine <=> Tetrahydrofolate + L-Methionine (R00946, EC 2.1.1.13). Catalysed by 5-methyltetrahydrofolate--homocysteine methyltransferase: metH (K2F26_18460).
- 2-(2'-Methylthio)ethylmalic acid <=> 3-(2'-Methylthio)ethylmalic acid (R08620, EC 4.2.1.170). Catalysed by 3-isopropylmalate/(R)-2-methylmalate dehydratase large subunit: leuC.
- 2-Phospho-D-glycerate <=> Phosphoenolpyruvate. 2-Phospho-D-glycerate <=> Phosphoenolpyruvate + H2O (R00658, EC 4.2.1.11). Catalysed by enolase 1/2/3: eno (K2F26_18510).
- 2-Phospho-D-glycerate <=> 3-Phospho-D-glycerate (R01518, EC 5.4.2.12). Catalysed by 2,3-bisphosphoglycerate-independent phosphoglycerate mutase: gpmI (K2F26_07765).
- Ammonia <=> L-Glutamine. L-Glutamine + H2O <=> L-Glutamate + Ammonia (R00256, EC 3.5.1.2, 6.3.5.5). Catalysed by glutaminase: glsA (K2F26_09655), glsA (K2F26_14565); carbamoyl-phosphate synthase large subunit: carB; carbamoyl-phosphate synthase small subunit: carA; phosphoribosylformylglycinamidine synthase subunit PurQ / glutaminase: purQ (K2F26_08520).
- L-Proline <=> (S)-1-Pyrroline-5-carboxylate. L-Proline + NAD+ <=> (S)-1-Pyrroline-5-carboxylate + NADH + H+ (R01248, EC 1.5.1.2). Catalysed by pyrroline-5-carboxylate reductase: proC (K2F26_00190), proC (K2F26_01250).
- L-Proline <=> (S)-1-Pyrroline-5-carboxylate. L-Proline + NADP+ <=> (S)-1-Pyrroline-5-carboxylate + NADPH + H+ (R01251, EC 1.5.1.2). Catalysed by pyrroline-5-carboxylate reductase: proC.
- L-Proline <=> (S)-1-Pyrroline-5-carboxylate. L-Proline + Quinone <=> (S)-1-Pyrroline-5-carboxylate + Hydroquinone (R01253, EC 1.5.5.2). Catalysed by RHH-type transcriptional regulator, proline utilization regulon repressor / proline dehydrogenase / delta 1-pyrroline-5-carboxylate dehydrogenase: pruA (K2F26_05085).
- Links 1-Acylglycerol and Glycerol. 1-Acylglycerol + H2O <=> Glycerol + Fatty acid (R01351, EC 3.1.1.23). Catalysed by acylglycerol lipase: K2F26_16230.
- Links D-Glyceraldehyde and D-Glycerate. D-Glyceraldehyde + NAD+ + H2O <=> D-Glycerate + NADH + H+ (R01752, EC 1.2.1.3). Catalysed by aldehyde dehydrogenase (NAD+): K2F26_19765, K2F26_21810.
- Phosphatidate <=> CDP-diacylglycerol. CTP + Phosphatidate <=> Diphosphate + CDP-diacylglycerol (R01799, EC 2.7.7.41). Catalysed by phosphatidate cytidylyltransferase: K2F26_18995.
- Phosphatidate <=> 1-Acyl-sn-glycerol 3-phosphate. Phosphatidate + CoA <=> 1-Acyl-sn-glycerol 3-phosphate + Acyl-CoA (R02241, EC 2.3.1.51). Catalysed by 1-acyl-sn-glycerol-3-phosphate acyltransferase: K2F26_17195.
- 1,2-Diacyl-sn-glycerol <=> Phosphatidate. ATP + 1,2-Diacyl-sn-glycerol <=> ADP + Phosphatidate (R02240, EC 2.7.1.107). Catalysed by diacylglycerol kinase (ATP): K2F26_03315.
- Links Triacylglycerol and 1,2-Diacyl-sn-glycerol. Triacylglycerol + CoA <=> 1,2-Diacyl-sn-glycerol + Acyl-CoA (R02251, EC 2.3.1.20). Catalysed by diacylglycerol/phytol O-acyltransferase: K2F26_24420.
- ADP <=> ATP. ATP + NDP <=> ADP + Nucleoside triphosphate (R00331, EC 2.7.4.6). Catalysed by nucleoside-diphosphate kinase: ndk (K2F26_21995).
- L-Glutamate 5-semialdehyde <=> L-Glutamyl 5-phosphate. L-Glutamate 5-semialdehyde + Orthophosphate + NADP+ <=> L-Glutamyl 5-phosphate + NADPH + H+ (R03313, EC 1.2.1.41). Catalysed by glutamate-5-semialdehyde dehydrogenase: K2F26_06460, K2F26_19755.
- N-Acetyl-L-glutamate 5-semialdehyde <=> N-Acetyl-L-glutamate 5-phosphate. N-Acetyl-L-glutamate 5-semialdehyde + Orthophosphate + NADP+ <=> N-Acetyl-L-glutamate 5-phosphate + NADPH + H+ (R03443, EC 1.2.1.38). Catalysed by N-acetyl-gamma-glutamyl-phosphate reductase: argC (K2F26_18495).
- N-Methylputrescine <=> 1-Methylpyrrolinium. N-Methylputrescine + Oxygen + H+ <=> 1-Methylpyrrolinium + Hydrogen peroxide + Ammonia (R04027, EC 1.4.3.21). Catalysed by primary-amine oxidase: K2F26_20220.
- L-Ornithine <=> L-Proline. L-Ornithine <=> L-Proline + Ammonia (R00671, EC 4.3.1.12). Catalysed by arginine dihydrolase / ornithine cyclodeaminase: K2F26_24210.
- sn-Glycerol 3-phosphate <=> Glycerone phosphate. sn-Glycerol 3-phosphate + NAD+ <=> Glycerone phosphate + NADH + H+ (R00842, EC 1.1.1.94). Catalysed by glycerol-3-phosphate dehydrogenase (NAD(P)+): K2F26_04650.
- sn-Glycerol 3-phosphate <=> Glycerone phosphate. sn-Glycerol 3-phosphate + NADP+ <=> Glycerone phosphate + NADPH + H+ (R00844, EC 1.1.1.94). Catalysed by glycerol-3-phosphate dehydrogenase (NAD(P)+): K2F26_04650.
- sn-Glycerol 3-phosphate <=> 1-Acyl-sn-glycerol 3-phosphate. Acyl phosphate + sn-Glycerol 3-phosphate <=> 1-Acyl-sn-glycerol 3-phosphate + Orthophosphate (R12241, EC 2.3.1.275). Catalysed by acyl phosphate:glycerol-3-phosphate acyltransferase: plsY (K2F26_09515).
- D-Ribulose 5-phosphate <=> D-Xylulose 5-phosphate (R01529, EC 5.1.3.1). Catalysed by ribulose-phosphate 3-epimerase: rpe (K2F26_23740).
- D-Fructose 6-phosphate <=> D-Fructose 1,6-bisphosphate. ATP + D-Fructose 6-phosphate <=> ADP + D-Fructose 1,6-bisphosphate (R00756, EC 2.7.1.11). Catalysed by ATP-dependent phosphofructokinase / diphosphate-dependent phosphofructokinase: K2F26_13315.
- D-Fructose 1,6-bisphosphate <=> Glycerone phosphate + D-Glyceraldehyde 3-phosphate (R01068, EC 4.1.2.13). Catalysed by fructose-bisphosphate aldolase, class II: fba (K2F26_06960); fructose-bisphosphate aldolase, class I: K2F26_19370.
- D-Glyceraldehyde 3-phosphate <=> Glycerone phosphate (R01015, EC 5.3.1.1). Catalysed by triosephosphate isomerase (TIM): tpiA (K2F26_19035).
- D-Glyceraldehyde 3-phosphate <=> 3-Phospho-D-glyceroyl phosphate. D-Glyceraldehyde 3-phosphate + Orthophosphate + NAD+ <=> 3-Phospho-D-glyceroyl phosphate + NADH + H+ (R01061, EC 1.2.1.12, 1.2.1.59). Catalysed by glyceraldehyde 3-phosphate dehydrogenase (phosphorylating): gap (K2F26_08820); glyceraldehyde-3-phosphate dehydrogenase (NAD(P)+) (phosphorylating): K2F26_13640.
- D-Glyceraldehyde 3-phosphate <=> 3-Phospho-D-glyceroyl phosphate. D-Glyceraldehyde 3-phosphate + Orthophosphate + NADP+ <=> 3-Phospho-D-glyceroyl phosphate + NADPH + H+ (R01063, EC 1.2.1.59). Catalysed by glyceraldehyde-3-phosphate dehydrogenase (NAD(P)+) (phosphorylating): K2F26_13640.
- D-Glyceraldehyde 3-phosphate + D-Fructose 6-phosphate <=> D-Erythrose 4-phosphate + D-Xylulose 5-phosphate. D-Fructose 6-phosphate + D-Glyceraldehyde 3-phosphate <=> D-Erythrose 4-phosphate + D-Xylulose 5-phosphate (R01067, EC 2.2.1.1). Catalysed by transketolase: tkt (K2F26_02615).
- D-Glyceraldehyde 3-phosphate + Sedoheptulose 7-phosphate <=> D-Xylulose 5-phosphate + D-Ribose 5-phosphate. Sedoheptulose 7-phosphate + D-Glyceraldehyde 3-phosphate <=> D-Ribose 5-phosphate + D-Xylulose 5-phosphate (R01641, EC 2.2.1.1). Catalysed by transketolase: tkt.
- D-Ribose 5-phosphate <=> 5-Phospho-alpha-D-ribose 1-diphosphate. ATP + D-Ribose 5-phosphate <=> AMP + 5-Phospho-alpha-D-ribose 1-diphosphate (R01049, EC 2.7.6.1). Catalysed by ribose-phosphate pyrophosphokinase: K2F26_12405.
- D-Ribose 5-phosphate <=> D-Ribulose 5-phosphate (R01056, EC 5.3.1.6). Catalysed by ribose 5-phosphate isomerase A: rpiA (K2F26_12530).
- D-Glyceraldehyde 3-phosphate + Sedoheptulose 7-phosphate <=> D-Erythrose 4-phosphate + D-Fructose 6-phosphate. Sedoheptulose 7-phosphate + D-Glyceraldehyde 3-phosphate <=> D-Erythrose 4-phosphate + D-Fructose 6-phosphate (R08575, EC 2.2.1.2). Catalysed by transaldolase: K2F26_08830, tal (K2F26_16425).
- D-Fructose 6-phosphate <=> D-Fructose 1,6-bisphosphate. D-Fructose 1,6-bisphosphate + H2O <=> D-Fructose 6-phosphate + Orthophosphate (R00762, EC 3.1.3.11). Catalysed by fructose-1,6-bisphosphatase I: fbp (K2F26_16420); fructose-1,6-bisphosphatase II / sedoheptulose-1,7-bisphosphatase: glpX (K2F26_08290).
- D-Fructose 6-phosphate <=> D-Fructose 1,6-bisphosphate. Diphosphate + D-Fructose 6-phosphate <=> Orthophosphate + D-Fructose 1,6-bisphosphate (R00764, EC 2.7.1.90). Catalysed by ATP-dependent phosphofructokinase / diphosphate-dependent phosphofructokinase: K2F26_13315.
- 2-Oxoadipate <=> Glutaryl-CoA. 2-Oxoadipate + CoA + NAD+ <=> Glutaryl-CoA + CO2 + NADH + H+ (R01933, EC 1.2.1.-). Catalysed by dihydrolipoyl dehydrogenase: lpdA.
- Indole <=> L-Tryptophan. L-Serine + Indole <=> L-Tryptophan + H2O (R00674, EC 4.2.1.20). Catalysed by tryptophan synthase alpha chain: trpA; tryptophan synthase beta chain: trpB.
- S-Adenosyl-L-methionine <=> S-Adenosylmethioninamine. S-Adenosyl-L-methionine + H+ <=> S-Adenosylmethioninamine + CO2 (R00178, EC 4.1.1.50). Catalysed by S-adenosylmethionine decarboxylase: K2F26_20540.
- L-Arginine <=> Agmatine. L-Arginine <=> Agmatine + CO2 (R00566, EC 4.1.1.19). Catalysed by arginine decarboxylase: speA (K2F26_22000).
- Agmatine <=> Putrescine. Agmatine + H2O <=> Putrescine + Urea (R01157, EC 3.5.3.11). Catalysed by agmatinase: K2F26_11965.
- Isocitrate <=> Oxalosuccinate. Isocitrate + NADP+ <=> Oxalosuccinate + NADPH + H+ (R01899, EC 1.1.1.42). Catalysed by isocitrate dehydrogenase: K2F26_04410.
- Oxalosuccinate <=> 2-Oxoglutarate. Oxalosuccinate <=> 2-Oxoglutarate + CO2 (R00268, EC 1.1.1.42). Catalysed by isocitrate dehydrogenase: K2F26_04410.
- (S)-Malate <=> Fumarate. (S)-Malate <=> Fumarate + H2O (R01082, EC 4.2.1.2). Catalysed by fumarate hydratase, class II: K2F26_02735.
- alpha-D-Glucose 6-phosphate <=> beta-D-Glucose 6-phosphate (R02739, EC 5.3.1.9). Catalysed by glucose-6-phosphate isomerase: K2F26_09020.
- beta-D-Glucose 6-phosphate <=> D-Glucono-1,5-lactone 6-phosphate. beta-D-Glucose 6-phosphate + NADP+ <=> D-Glucono-1,5-lactone 6-phosphate + NADPH + H+ (R02736, EC 1.1.1.363, 1.1.1.49). Catalysed by glucose-6-phosphate 1-dehydrogenase: zwf (K2F26_16430).
- D-Glucono-1,5-lactone 6-phosphate <=> 6-Phospho-D-gluconate. D-Glucono-1,5-lactone 6-phosphate + H2O <=> 6-Phospho-D-gluconate (R02035, EC 3.1.1.31). Catalysed by 6-phosphogluconolactonase: pgl (K2F26_03860).
- 6-Phospho-D-gluconate <=> D-Ribulose 5-phosphate. 6-Phospho-D-gluconate + NADP+ <=> D-Ribulose 5-phosphate + CO2 + NADPH + H+ (R01528, EC 1.1.1.44). Catalysed by 6-phosphogluconate dehydrogenase: gndA (K2F26_01555).
- 6-Phospho-D-gluconate <=> D-Ribulose 5-phosphate. 6-Phospho-D-gluconate + NAD+ <=> D-Ribulose 5-phosphate + CO2 + NADH + H+ (R10221, EC 1.1.1.343). Catalysed by 6-phosphogluconate dehydrogenase: gndA.
- beta-D-Glucose 6-phosphate <=> D-Glucono-1,5-lactone 6-phosphate. beta-D-Glucose 6-phosphate + NAD+ <=> D-Glucono-1,5-lactone 6-phosphate + NADH + H+ (R10907, EC 1.1.1.363). Catalysed by glucose-6-phosphate 1-dehydrogenase: zwf.
- alpha-D-Glucose 6-phosphate <=> beta-D-Fructose 6-phosphate (R02740, EC 5.3.1.9). Catalysed by glucose-6-phosphate isomerase: K2F26_09020.
- alpha-D-Glucose 6-phosphate <=> D-Fructose 6-phosphate (R13199, EC 5.3.1.9). Catalysed by glucose-6-phosphate isomerase: K2F26_09020.
- D-Glucose 6-phosphate <=> D-Glucose. ATP + D-Glucose <=> ADP + D-Glucose 6-phosphate (R00299, EC 2.7.1.2). Catalysed by glucokinase: K2F26_19905; glucokinase: K2F26_17805, K2F26_24145.
- D-Glucose 6-phosphate <=> D-Fructose 6-phosphate (R00771, EC 5.3.1.9). Catalysed by glucose-6-phosphate isomerase: K2F26_09020.
- 1D-myo-Inositol 3-phosphate <=> myo-Inositol. 1D-myo-Inositol 3-phosphate + H2O <=> myo-Inositol + Orthophosphate (R01187, EC 3.1.3.25). Catalysed by myo-inositol-1(or 4)-monophosphatase: K2F26_14380, K2F26_18105.
- Starch <=> D-Glucose 1-phosphate. Starch + Orthophosphate <=> Amylose + D-Glucose 1-phosphate (R02111, EC 2.4.1.1). Catalysed by glycogen phosphorylase: glgP (K2F26_19085); 4-alpha-glucanotransferase: malQ (K2F26_19015).
- Starch <=> Maltose + Dextrin. Starch <=> Dextrin + Maltose (R02112, EC 3.2.1.133). Catalysed by cyclomaltodextrinase / maltogenic alpha-amylase / neopullulanase: K2F26_05475.
- Maltodextrin <=> Maltose. Maltodextrin + H2O <=> Maltose (R11262, EC 3.2.1.133). Catalysed by cyclomaltodextrinase / maltogenic alpha-amylase / neopullulanase: K2F26_05475.
- L-Homoserine <=> O-Succinyl-L-homoserine. Succinyl-CoA + L-Homoserine <=> CoA + O-Succinyl-L-homoserine (R01777, EC 2.3.1.46). Catalysed by homoserine O-acetyltransferase/O-succinyltransferase: metX (K2F26_06225).
- Succinate <=> Succinyl-CoA. ATP + Succinate + CoA <=> ADP + Orthophosphate + Succinyl-CoA (R00405, EC 6.2.1.5). Catalysed by succinyl-CoA synthetase alpha subunit: K2F26_04820; succinyl-CoA synthetase beta subunit: K2F26_04825.
- Succinate <=> Fumarate. Quinone + Succinate <=> Hydroquinone + Fumarate (R02164, EC 1.3.5.1). Catalysed by succinate dehydrogenase flavoprotein subunit: K2F26_13850; succinate dehydrogenase iron-sulfur subunit: K2F26_11520.
- L-Threonine <=> Glycine. L-Threonine <=> Glycine + Acetaldehyde (R00751, EC 4.1.2.48). Catalysed by threonine aldolase: gntG.
- L-Threonine <=> 2-Oxobutanoate. L-Threonine <=> 2-Oxobutanoate + Ammonia (R00996, EC 4.3.1.19). Catalysed by threonine dehydratase: ilvA.
- gamma-Carotene <=> Chlorobactene. gamma-Carotene + 2 Acceptor <=> Chlorobactene + 2 Reduced acceptor (R07541, EC 1.3.99.39). Catalysed by carotenoid phi-ring synthase / carotenoid chi-ring synthase: K2F26_03290.
- Geranyl diphosphate <=> all-trans-Nonaprenyl diphosphate. Geranyl diphosphate + 7 Isopentenyl diphosphate <=> all-trans-Nonaprenyl diphosphate + 7 Diphosphate (R09250, EC 2.5.1.84). Catalysed by all-trans-nonaprenyl-diphosphate synthase: sds.
- Zeaxanthin <=> Zeaxanthin diglucoside. Zeaxanthin + 2 UDP-glucose <=> Zeaxanthin diglucoside + 2 UDP (R07574, EC 2.4.1.276). Catalysed by zeaxanthin glucosyltransferase: K2F26_09265.
- Penicillin <=> Penicilloic acid. Penicillin + H2O <=> Penicilloic acid (R06363, EC 3.5.2.6). Catalysed by beta-lactamase class A: K2F26_16350.
- Fe-coproporphyrin III <=> Coproporphyrin III. Fe-coproporphyrin III + 2 H+ <=> Coproporphyrin III + Fe2+ (R11329, EC 4.99.1.9). Catalysed by protoporphyrin/coproporphyrin ferrochelatase: hemH, K2F26_17075.
- Aminofructose 6-phosphate <=> Iminoerythrose 4-phosphate. Aminofructose 6-phosphate + D-Ribose 5-phosphate <=> Iminoerythrose 4-phosphate + Sedoheptulose 7-phosphate (R06590, EC 2.2.1.1). Catalysed by transketolase: tkt.
- Cadaverine <=> 5-Aminopentanal. Cadaverine + H2O + Oxygen <=> 5-Aminopentanal + Ammonia + Hydrogen peroxide (R06740, EC 1.4.3.21). Catalysed by primary-amine oxidase: K2F26_20220.
- AMP <=> ADP. ATP + AMP <=> 2 ADP (R00127, EC 2.7.4.3). Catalysed by adenylate kinase: K2F26_03845, K2F26_07600, K2F26_22100, K2F26_22285.
- IMP <=> 1-(5'-Phosphoribosyl)-5-formamido-4-imidazolecarboxamide. IMP + H2O <=> 1-(5'-Phosphoribosyl)-5-formamido-4-imidazolecarboxamide (R01127, EC 3.5.4.10). Catalysed by phosphoribosylaminoimidazolecarboxamide formyltransferase / IMP cyclohydrolase: purH (K2F26_04475).
- IMP <=> Xanthosine 5'-phosphate. IMP + NAD+ + H2O <=> Xanthosine 5'-phosphate + NADH + H+ (R01130, EC 1.1.1.205). Catalysed by IMP dehydrogenase: K2F26_17285.
- Xanthosine 5'-phosphate <=> Xanthosine. Xanthosine 5'-phosphate + H2O <=> Xanthosine + Orthophosphate (R02719, EC 3.1.3.5). Catalysed by 5'/3'-nucleotidase: surE (K2F26_05855), surE (K2F26_12135).
- L-Asparagine <=> L-Aspartate. L-Asparagine + H2O <=> L-Aspartate + Ammonia (R00485, EC 3.5.1.1). Catalysed by L-asparaginase: K2F26_13355; L-asparaginase / beta-aspartyl-peptidase: K2F26_05780.
- Sulfate <=> Adenylyl sulfate. ATP + Sulfate <=> Diphosphate + Adenylyl sulfate (R00529, EC 2.7.7.4). Catalysed by sulfate adenylyltransferase: sat (K2F26_10575).
- L-Asparagine <=> L-Aspartate. ATP + L-Aspartate + L-Glutamine + H2O <=> AMP + Diphosphate + L-Asparagine + L-Glutamate (R00578, EC 6.3.5.4). Catalysed by asparagine synthase (glutamine-hydrolysing): K2F26_23415, K2F26_23445.
- Ethanol <=> Acetaldehyde. Ethanol + NAD+ <=> Acetaldehyde + NADH + H+ (R00754, EC 1.1.1.1). Catalysed by S-(hydroxymethyl)glutathione dehydrogenase / alcohol dehydrogenase: K2F26_16330.
- 5-Phosphoribosylamine <=> 5-Phospho-alpha-D-ribose 1-diphosphate. 5-Phosphoribosylamine + Diphosphate + L-Glutamate <=> L-Glutamine + 5-Phospho-alpha-D-ribose 1-diphosphate + H2O (R01072, EC 2.4.2.14). Catalysed by amidophosphoribosyltransferase: purF (K2F26_06620).
- beta-D-Glucose <=> beta-D-Glucose 6-phosphate. ATP + beta-D-Glucose <=> ADP + beta-D-Glucose 6-phosphate (R01600, EC 2.7.1.2). Catalysed by glucokinase: K2F26_19905; glucokinase: K2F26_17805, K2F26_24145.
- alpha-D-Glucose <=> alpha-D-Glucose 6-phosphate. ATP + alpha-D-Glucose <=> ADP + alpha-D-Glucose 6-phosphate (R01786, EC 2.7.1.2). Catalysed by glucokinase: K2F26_19905; glucokinase: K2F26_17805, K2F26_24145.
- N-Acetylornithine <=> N-Acetyl-L-glutamate 5-semialdehyde. N-Acetylornithine + 2-Oxoglutarate <=> N-Acetyl-L-glutamate 5-semialdehyde + L-Glutamate (R02283, EC 2.6.1.11). Catalysed by acetylornithine/N-succinyldiaminopimelate aminotransferase: K2F26_02430.
- Bilirubin <=> Biliverdin. Bilirubin + NAD+ <=> Biliverdin + NADH + H+ (R02391, EC 1.3.1.24). Catalysed by biliverdin reductase: K2F26_11820.
- Bilirubin <=> Biliverdin. Bilirubin + NADP+ <=> Biliverdin + NADPH + H+ (R02393, EC 1.3.1.24). Catalysed by biliverdin reductase: K2F26_11820.
- 5-Phosphoribosylamine <=> 5'-Phosphoribosylglycinamide. ATP + 5-Phosphoribosylamine + Glycine <=> ADP + Orthophosphate + 5'-Phosphoribosylglycinamide (R04144, EC 6.3.4.13). Catalysed by phosphoribosylamine---glycine ligase: purD (K2F26_06915).
- 5'-Phosphoribosylglycinamide <=> 5'-Phosphoribosyl-N-formylglycinamide. 10-Formyltetrahydrofolate + 5'-Phosphoribosylglycinamide <=> Tetrahydrofolate + 5'-Phosphoribosyl-N-formylglycinamide (R04325, EC 2.1.2.2). Catalysed by phosphoribosylglycinamide formyltransferase 1: purN (K2F26_24325).
- 5'-Phosphoribosyl-N-formylglycinamide <=> 2-(Formamido)-N1-(5'-phosphoribosyl)acetamidine. ATP + 5'-Phosphoribosyl-N-formylglycinamide + L-Glutamine + H2O <=> ADP + Orthophosphate + 2-(Formamido)-N1-(5'-phosphoribosyl)acetamidine + L-Glutamate (R04463, EC 6.3.5.3). Catalysed by phosphoribosylformylglycinamidine synthase subunit PurS: purS (K2F26_08515); phosphoribosylformylglycinamidine synthase subunit PurQ / glutaminase: purQ; phosphoribosylformylglycinamidine synthase subunit PurL: purL (K2F26_06615).
- 2-(Formamido)-N1-(5'-phosphoribosyl)acetamidine <=> Aminoimidazole ribotide. ATP + 2-(Formamido)-N1-(5'-phosphoribosyl)acetamidine <=> ADP + Orthophosphate + Aminoimidazole ribotide (R04208, EC 6.3.3.1). Catalysed by phosphoribosylformylglycinamidine cyclo-ligase: purM (K2F26_05060).
- Aminoimidazole ribotide <=> 5-Carboxyamino-1-(5-phospho-D-ribosyl)imidazole. ATP + Aminoimidazole ribotide + HCO3- <=> ADP + Orthophosphate + 5-Carboxyamino-1-(5-phospho-D-ribosyl)imidazole (R07404, EC 6.3.4.18). Catalysed by 5-(carboxyamino)imidazole ribonucleotide synthase: K2F26_15305.
- 5-Carboxyamino-1-(5-phospho-D-ribosyl)imidazole <=> 1-(5-Phospho-D-ribosyl)-5-amino-4-imidazolecarboxylate (R07405, EC 5.4.99.18). Catalysed by 5-(carboxyamino)imidazole ribonucleotide mutase: purE (K2F26_21310).
- 1-(5-Phospho-D-ribosyl)-5-amino-4-imidazolecarboxylate <=> 1-(5'-Phosphoribosyl)-5-amino-4-(N-succinocarboxamide)-imidazole. ATP + 1-(5-Phospho-D-ribosyl)-5-amino-4-imidazolecarboxylate + L-Aspartate <=> ADP + Orthophosphate + 1-(5'-Phosphoribosyl)-5-amino-4-(N-succinocarboxamide)-imidazole (R04591, EC 6.3.2.6). Catalysed by phosphoribosylaminoimidazole-succinocarboxamide synthase: K2F26_07465.
- 1-(5'-Phosphoribosyl)-5-amino-4-(N-succinocarboxamide)-imidazole <=> 1-(5'-Phosphoribosyl)-5-amino-4-imidazolecarboxamide. 1-(5'-Phosphoribosyl)-5-amino-4-(N-succinocarboxamide)-imidazole <=> Fumarate + 1-(5'-Phosphoribosyl)-5-amino-4-imidazolecarboxamide (R04559, EC 4.3.2.2). Catalysed by adenylosuccinate lyase: purB (K2F26_05370).
- 1-(5'-Phosphoribosyl)-5-amino-4-imidazolecarboxamide <=> 1-(5'-Phosphoribosyl)-5-formamido-4-imidazolecarboxamide. 10-Formyltetrahydrofolate + 1-(5'-Phosphoribosyl)-5-amino-4-imidazolecarboxamide <=> Tetrahydrofolate + 1-(5'-Phosphoribosyl)-5-formamido-4-imidazolecarboxamide (R04560, EC 2.1.2.3). Catalysed by phosphoribosylaminoimidazolecarboxamide formyltransferase / IMP cyclohydrolase: purH.
- 5'-Phosphoribosylglycinamide <=> 5'-Phosphoribosyl-N-formylglycinamide. Formate + ATP + 5'-Phosphoribosylglycinamide <=> ADP + Orthophosphate + 5'-Phosphoribosyl-N-formylglycinamide (R06974, EC 6.3.1.21). Catalysed by phosphoribosylglycinamide formyltransferase 2: purT (K2F26_02155).
- Chlorophyllide <=> Protochlorophyllide. Chlorophyllide + NADP+ <=> Protochlorophyllide + NADPH + H+ (R03845, EC 1.3.1.33). Catalysed by protochlorophyllide reductase: K2F26_02075.
- Chlorophyllide <=> Protochlorophyllide. Chlorophyllide + Oxidized ferredoxin + 2 ADP + 2 Orthophosphate <=> Protochlorophyllide + Reduced ferredoxin + 2 ATP + 2 H2O (R06282, EC 1.3.7.7). Catalysed by light-independent protochlorophyllide reductase subunit L: bchL (K2F26_23035); light-independent protochlorophyllide reductase subunit N: K2F26_23025; light-independent protochlorophyllide reductase subunit B: K2F26_20235.
- Chlorophyllide <=> Chlorophyll a. Chlorophyllide + Phytyl diphosphate <=> Chlorophyll a + Diphosphate (R06284, EC 2.5.1.62). Catalysed by chlorophyll/bacteriochlorophyll a synthase: chlG (K2F26_14410).
- Chlorophyllide b <=> Chlorophyll b. Chlorophyllide b + Phytyl diphosphate <=> Chlorophyll b + Diphosphate (R09067, EC 2.5.1.62). Catalysed by chlorophyll/bacteriochlorophyll a synthase: chlG.
- Bacteriochlorophyllide a <=> Geranylgeranyl bacteriochlorophyllide a. Geranylgeranyl diphosphate + Bacteriochlorophyllide a <=> Geranylgeranyl bacteriochlorophyllide a + Diphosphate (R11514, EC 2.5.1.133). Catalysed by chlorophyll/bacteriochlorophyll a synthase: chlG.
- Divinyl chlorophyllide a <=> Divinylprotochlorophyllide. Divinyl chlorophyllide a + NADP+ <=> Divinylprotochlorophyllide + NADPH + H+ (R06286, EC 1.3.1.33). Catalysed by protochlorophyllide reductase: K2F26_02075.
- Diplopterol <=> Squalene. Squalene + H2O <=> Diplopterol (R07323, EC 4.2.1.129). Catalysed by squalene-hopene/tetraprenyl-beta-curcumene cyclase: shc (K2F26_04130).
- Bacteriochlorophyll a <=> Geranylgeranyl bacteriochlorophyllide a. Bacteriochlorophyll a + 3 NADP+ <=> Geranylgeranyl bacteriochlorophyllide a + 3 NADPH + 3 H+ (R11226, EC 1.3.1.111). Catalysed by geranylgeranyl diphosphate/geranylgeranyl-bacteriochlorophyllide a reductase: chlP.
- D-Fructose <=> D-Fructose 6-phosphate. ATP + D-Fructose <=> ADP + D-Fructose 6-phosphate (R00760, EC 2.7.1.4). Catalysed by fructokinase: K2F26_16605.
- Sucrose 6'-phosphate <=> Sucrose. Sucrose 6'-phosphate + H2O <=> Sucrose + Orthophosphate (R00805, EC 3.1.3.24). Catalysed by sucrose-6-phosphatase: K2F26_12360.
- Sucrose <=> UDP-glucose. UDP-glucose + D-Fructose <=> UDP + Sucrose (R00806, EC 2.4.1.13). Catalysed by sucrose synthase: K2F26_13340.
- Links UDP-glucose and UDP-6-sulfoquinovose. UDP-glucose + Sulfite <=> UDP-6-sulfoquinovose + H2O (R05775, EC 3.13.1.1). Catalysed by UDP-sulfoquinovose synthase: K2F26_07445.
- Prephytoene diphosphate <=> all-trans-Phytoene + Diphosphate (R07270, EC 2.5.1.32). Catalysed by 15-cis-phytoene synthase: K2F26_13980.
- Enzyme N6-(dihydrolipoyl)lysine + NAD+ <=> Enzyme N6-(lipoyl)lysine + NADH + H+ (R07618, EC 1.8.1.4). Catalysed by dihydrolipoyl dehydrogenase: lpdA.

Other genes on the map:
- plsX (K2F26_17235): phosphate acyltransferase PlsX [K03621; EC 2.3.1.274]
- gntD (K2F26_16470): L-enduracididine beta-hydroxylase [K20157; EC 1.14.11.40]

Name of this pathway: Biosynthesis of secondary metabolites - Sphaerospermopsis torques-reginae
KEGG pathway stoq01110

Modules complete in this genome:
- Lysine biosynthesis, DAP aminotransferase pathway, aspartate => lysine (M00527)
- Cysteine biosynthesis, serine => cysteine (M00021)
- Tryptophan biosynthesis, chorismate => tryptophan (M00023)
- C10-C20 isoprenoid biosynthesis, bacteria (M00364)
- Threonine biosynthesis, aspartate => homoserine => threonine (M00018)
- C5 isoprenoid biosynthesis, non-mevalonate pathway (M00096)
- Lycopene biosynthesis, geranylgeranyl-PP => lycopene (M00097)
- Leucine biosynthesis, 2-oxoisovalerate => 2-oxoisocaproate (M00432)
- dTDP-L-Rha biosynthesis, Glc-1P => dTDP-L-Rha (M00793)
- Phylloquinone biosynthesis, chorismate (+ phytyl-PP) => phylloquinol (M00932)
- Guanitoxin biosynthesis, arginine => guanitoxin (M01067)
- Ornithine-ammonia cycle (M00978)
- Zeaxanthin biosynthesis, lycopene => beta-carotene => zeaxanthin (M01045)

Related pathways:
- Glycolysis / Gluconeogenesis; Citrate cycle (TCA cycle); Pentose phosphate pathway; Ascorbate and aldarate metabolism; Steroid biosynthesis; Ubiquinone and other terpenoid-quinone biosynthesis; Arginine biosynthesis; Purine metabolism; Alanine, aspartate and glutamate metabolism; Glycine, serine and threonine metabolism; Monobactam biosynthesis; Cysteine and methionine metabolism; Valine, leucine and isoleucine degradation; Valine, leucine and isoleucine biosynthesis; Lysine biosynthesis; Penicillin and cephalosporin biosynthesis; Carbapenem biosynthesis; Histidine metabolism; Tryptophan metabolism; Phenylalanine, tyrosine and tryptophan biosynthesis; Novobiocin biosynthesis; Cyanoamino acid metabolism; Starch and sucrose metabolism; Streptomycin biosynthesis; Polyketide sugar unit biosynthesis; Acarbose and validamycin biosynthesis; Glycerophospholipid metabolism; Glyoxylate and dicarboxylate metabolism; Butanoate metabolism; Riboflavin metabolism; Pantothenate and CoA biosynthesis; Porphyrin metabolism; Terpenoid backbone biosynthesis; Carotenoid biosynthesis; Sesquiterpenoid and triterpenoid biosynthesis
